A KEGG organism pathway
Organism: Chlamydia trachomatis A/5291 (Prokaryotes > Bacteria > Chlamydiota > Chlamydia)
Derived from the reference map by orthology, which does not show that the pathway is active here.

## Reactions
L-Selenocysteine => L-Alanine + Hydrogen selenide. L-Selenocysteine + Reduced acceptor <=> Hydrogen selenide + L-Alanine + Acceptor (R03599, EC 4.4.1.16). Catalysed by cysteine desulfurase / selenocysteine lyase: A5291_00739.
L-Selenomethionine => Selenomethionyl-tRNA(Met). ATP + L-Selenomethionine + tRNA(Met) <=> AMP + Diphosphate + Selenomethionyl-tRNA(Met) (R04773, EC 6.1.1.10). Catalysed by methionyl-tRNA synthetase: A5291_00034.
Selenite => Hydrogen selenide. Hydrogen selenide + 3 NADP+ + 3 H2O <=> Selenite + 3 NADPH + 5 H+ (R03596, EC 1.8.1.9). Catalysed by thioredoxin reductase (NADPH): A5291_00101.
Methylselenic acid => Methaneselenol. 2 NADPH + 2 H+ + Methylselenic acid <=> 2 NADP+ + 2 H2O + Methaneselenol (R09372, EC 1.8.1.9). Catalysed by thioredoxin reductase (NADPH): A5291_00101.

Name of this pathway: Selenocompound metabolism - Chlamydia trachomatis A/5291
KEGG pathway ctrx00450
Class: Metabolism > Metabolism of other amino acids
